Path2Models BMID000000140815: Glucosinolate biosynthesis
Organism: Haemophilus influenzae (strain 86-028NP)
3 reactions and 3 genes.
The model assigns no subsystems; reactions are grouped by the KEGG pathway of their KEGG reaction, so a group may be only a fragment of its pathway. Arrows are two-way because the pipeline did not curate directions.

1. L-Valine:2-oxoglutarate aminotransferase, EC 2.6.1.42, 2.6.1.6
   3-methyl-2-oxobutanoate + L-glutamate <-> L-valine zwitterion + 2-oxoglutarate  (intracellular)
   Genes: NTHI1364 or NTHI0395 or MetaCyc_GJ89_1271_MONOMER
   KEGG R01214

2. L-Isoleucine:2-oxoglutarate aminotransferase, EC 2.6.1.42, 2.6.1.67
   2-oxoglutarate + L-isoleucine zwitterion <-> (S)-3-methyl-2-oxovalerate + L-glutamate  (intracellular)
   Genes: NTHI1364 or MetaCyc_GJ89_1271_MONOMER
   KEGG R02199

3. L-Leucine:2-oxoglutarate aminotransferase, EC 2.6.1.42, 2.6.1.6, 2.6.1.67
   4-methyl-2-oxopentanoate + L-glutamate <-> L-leucine zwitterion + 2-oxoglutarate  (intracellular)
   Genes: NTHI1364 or MetaCyc_GJ89_1271_MONOMER
   KEGG R01090

Genes: NTHI1364, NTHI0395, MetaCyc_GJ89_1271_MONOMER